Fatty acid biosynthesis in an organism or community that the file does not name
Subsystem of XR_SR (itsamit/BovineGut), a genome-scale metabolic model of an organism or community that the file does not name. It holds 68 reactions and 15 genes.
The model file names no subsystems; reactions are grouped by the subsystem or pathway that their identifiers have in BiGG, VMH, KEGG or MetaCyc, so a group may be only a fragment of its pathway.

reaction | equation | compartment | EC | gene rule | PMID
Palmitate:CoA ligase (AMP-forming) | Palmitate + ATP + CoA → PPi + AMP + H+ + Palmitoyl-CoA | c0sr | 6.2.1.3 | fig|6666666.1104745.peg.1851 | -
Acyl carrier protein acetyltransferase | hexadecanoyl-acp + CoA + H+ ⇌ Palmitoyl-CoA + ACP | c0sr | - | fig|6666666.1104745.peg.1147 | -
Malonyl CoA acyl carrier protein S malonyltransferase | H+ + Malonyl-CoA + ACP ⇌ CoA + Malonyl-acyl-carrierprotein- | c0sr | 2.3.1.39, 2.3.1.85, 2.3.1.86 | fig|6666666.1104745.peg.1147 | -
butyryl acyl carrier protein malonyl acyl carrier protein C acyltransferase decarboxylating | Butyryl-ACP + Malonyl-acyl-carrierprotein- → 3-Oxohexanoyl-[acp] + CO2 + ACP | c0sr | 2.3.1.179, 2.3.1.180, 2.3.1.41 | (fig|6666666.1104745.peg.1151) and unknown gene | -
(3R)-3-Hydroxyhexanoyl-[acyl-carrier-protein]:NADP+ oxidoreductase | D-3-Hydroxyhexanoyl-[acp] + NADP ⇌ NADPH + 3-Oxohexanoyl-[acp] | c0sr | 1.1.1.100, 2.3.1.85, 2.3.1.86 | - | -
acetyl-CoA:[acyl-carrier-protein] S-acetyltransferase | Acetyl-CoA + ACP → CoA + Acetyl-ACP | c0sr | 2.3.1.179, 2.3.1.180, 2.3.1.38 | (fig|6666666.1104745.peg.1151) and unknown gene | -
Acyl acyl carrier protein malonyl acyl carrier protein C acyltransferase decarboxylating | Acetyl-ACP + Malonyl-acyl-carrierprotein- → Acetoacetyl-ACP + CO2 + ACP | c0sr | 2.3.1.179, 2.3.1.180, 2.3.1.41 | unknown gene and (fig|6666666.1104745.peg.1151) | -
(3R)-3-Hydroxybutanoyl-[acyl-carrier protein]:NADP+ oxidoreductase | NADP + (R)-3-Hydroxybutanoyl-[acyl-carrier protein] ⇌ NADPH + Acetoacetyl-ACP | c0sr | 1.1.1.100, 2.3.1.85, 2.3.1.86 | - | -
rxn11700 | H2O + Stearoyl-[acyl-carrier protein] ⇌ H+ + ocdca + ACP | c0sr | 3.1.2.14 | - | -
hexanoyl acyl carrier protein malonyl acyl carrier protein C acyltransferase decarboxylating | Hexanoyl-ACP + H+ + Malonyl-acyl-carrierprotein- → 3-oxooctanoyl-acp + CO2 + ACP | c0sr | 2.3.1.179, 2.3.1.180, 2.3.1.41 | (fig|6666666.1104745.peg.1151) and unknown gene | -
(3R)-3-Hydroxyoctanoyl-[acyl-carrier-protein]:NADP+ oxidoreductase | (R)-3-Hydroxyoctanoyl-[acyl-carrier protein] + NADP ⇌ NADPH + H+ + 3-oxooctanoyl-acp | c0sr | 1.1.1.100, 2.3.1.85, 2.3.1.86 | - | -
Decanoyl acyl carrier protein malonyl acyl carrier protein C acyltransferase decarboxylating | Decanoyl-ACP + Malonyl-acyl-carrierprotein- → 3-oxododecanoyl-acp + CO2 + ACP | c0sr | 2.3.1.179, 2.3.1.180, 2.3.1.41 | unknown gene and (fig|6666666.1104745.peg.1151) | -
(3R)-3-Hydroxydodecanoyl-[acyl-carrier-protein]:NADP+ oxidoreductase | D-3-Hydroxydodecanoyl-[acp] + NADP ⇌ NADPH + 3-oxododecanoyl-acp | c0sr | 1.1.1.100, 2.3.1.85, 2.3.1.86 | - | -
dodecanoyl acyl carrier protein malonyl acyl carrier protein C acyltransferase decarboxylating | Dodecanoyl-ACP + Malonyl-acyl-carrierprotein- → 3-oxotetradecanoyl-acp + CO2 + ACP | c0sr | 2.3.1.179, 2.3.1.180, 2.3.1.41 | (fig|6666666.1104745.peg.1151) and unknown gene | -
3R 3 Hydroxytetradecanoyl acyl carrier protein NADP plus oxidoreductase | NADPH + 3-oxotetradecanoyl-acp → HMA + NADP | c0sr | 1.1.1.100, 2.3.1.85, 2.3.1.86 | unknown gene | -
(3R)-3-Hydroxypalmitoyl-[acyl-carrier-protein] hydro-lyase | HMA ⇌ (2E)-Tetradecenoyl-[acp] + H2O | c0sr | 2.3.1.85, 2.3.1.86, 4.2.1.59 | - | -
Tetradecanoyl-[acyl-carrier protein]:malonyl-CoA C-acyltransferase(decarboxylating, oxoacyl- and enoyl-reducing) | NADH + 2 H+ + (2E)-Tetradecenoyl-[acp] → NAD + Myristoyl-ACP | c0sr | 1.3.1.9, 2.3.1.86 | - | -
Tetradecanoyl acyl carrier protein malonyl acyl carrier protein C acyltransferase decarboxylating | Myristoyl-ACP + Malonyl-acyl-carrierprotein- → 3-oxohexadecanoyl-acp + CO2 + ACP | c0sr | 2.3.1.179, 2.3.1.180, 2.3.1.41 | unknown gene and (fig|6666666.1104745.peg.1151) | -
(3R)-3-Hydroxypalmitoyl-[acyl-carrier-protein]:NADP+ oxidoreductase | R-3-hydroxypalmitoyl-acyl-carrierprotein- + NADP + 2 H+ ⇌ NADPH + 3-oxohexadecanoyl-acp | c0sr | 1.1.1.100, 2.3.1.85, 2.3.1.86 | - | -
Octanoyl acyl carrier protein malonyl acyl carrier protein C acyltransferase decarboxylating | Octanoyl-ACP + Malonyl-acyl-carrierprotein- → 3-oxodecanoyl-acp + CO2 + ACP | c0sr | 2.3.1.179, 2.3.1.180, 2.3.1.41 | (fig|6666666.1104745.peg.1151) and unknown gene | -
(3R)-3-Hydroxydecanoyl-[acyl-carrier-protein]:NADP+ oxidoreductase | NADPH + H+ + 3-oxodecanoyl-acp → (R)-3-Hydroxydecanoyl-[acyl-carrier protein] + NADP | c0sr | 1.1.1.100, 2.3.1.85, 2.3.1.86 | - | -
(3R)-3-Hydroxybutanoyl-[acyl-carrier-protein] hydro-lyase | (R)-3-Hydroxydecanoyl-[acyl-carrier protein] ⇌ (2E)-Decenoyl-[acp] + H2O + H+ | c0sr | 2.3.1.85, 2.3.1.86, 4.2.1.58 | - | -
Decanoyl-[acyl-carrier protein]:malonyl-CoA C-acyltransferase(decarboxylating, oxoacyl- and enoyl-reducing) | NADH + 2 H+ + (2E)-Decenoyl-[acp] → NAD + Decanoyl-ACP | c0sr | 1.3.1.9, 2.3.1.86 | - | -
3oxoacyl-acp synthase (c18:0) | H+ + hexadecanoyl-acp + Malonyl-acyl-carrierprotein- → 3-Oxostearoyl-[acp] + CO2 + ACP | c0sr | 2.3.1.-, 2.3.1.179, 2.3.1.41 | - | -
3oxoacyl-acp reductase (c18:0) | NADPH + H+ + 3-Oxostearoyl-[acp] ⇌ 3-Hydroxystearoyl-[acp] + NADP | c0sr | 1.1.1.100 | - | -
3hydroxyacyl-acp dehydratase (c18:0) | 3-Hydroxystearoyl-[acp] ⇌ (2E)-Octadecenoyl-[acp] + H2O | c0sr | 4.2.1.- | - | -
rxn07579 | NADH + H+ + (2E)-Octadecenoyl-[acp] → Stearoyl-[acyl-carrier protein] + NAD | c0sr | 1.3.1.-, 1.3.1.9 | - | -
Acetyl-CoA:carbon-dioxide ligase (ADP-forming) | ATP + Acetyl-CoA + H2CO3 ⇌ ADP + Phosphate + H+ + Malonyl-CoA | c0sr | 6.4.1.2 | fig|6666666.1104745.peg.561 | -
(3R)-3-Hydroxybutanoyl-[acyl-carrier-protein] hydro-lyase | (R)-3-Hydroxybutanoyl-[acyl-carrier protein] ⇌ H2O + But-2-enoyl-[acyl-carrier protein] | c0sr | 4.2.1.58 | - | -
Butyryl-[acyl-carrier protein]:malonyl-CoA C-acyltransferase(decarboxylating, oxoacyl- and enoyl-reducing) | But-2-enoyl-[acyl-carrier protein] + NADH + 2 H+ → NAD + Butyryl-ACP | c0sr | 1.3.1.9, 2.3.1.86 | - | -
(3R)-3-Hydroxybutanoyl-[acyl-carrier-protein] hydro-lyase | D-3-Hydroxyhexanoyl-[acp] ⇌ (2E)-Hexenoyl-[acp] + H2O | c0sr | 2.3.1.85, 2.3.1.86, 4.2.1.58 | - | -
Hexanoyl-[acyl-carrier protein]:malonyl-CoA C-acyltransferase(decarboxylating, oxoacyl- and enoyl-reducing) | NADH + H+ + (2E)-Hexenoyl-[acp] → NAD + Hexanoyl-ACP | c0sr | 1.3.1.9, 2.3.1.86 | - | -
(3R)-3-Hydroxybutanoyl-[acyl-carrier-protein] hydro-lyase | (R)-3-Hydroxyoctanoyl-[acyl-carrier protein] ⇌ (2E)-Octenoyl-[acp] + H2O | c0sr | 2.3.1.85, 2.3.1.86, 4.2.1.58 | - | -
Octanoyl-[acyl-carrier protein]:malonyl-CoA C-acyltransferase(decarboxylating, oxoacyl- and enoyl-reducing) | NADH + H+ + (2E)-Octenoyl-[acp] → NAD + Octanoyl-ACP | c0sr | 1.3.1.9, 2.3.1.86 | - | -
(3R)-3-Hydroxybutanoyl-[acyl-carrier-protein] hydro-lyase | D-3-Hydroxydodecanoyl-[acp] ⇌ (2E)-Dodecenoyl-[acp] + H2O | c0sr | 2.3.1.85, 2.3.1.86, 4.2.1.58 | - | -
Dodecanoyl-[acyl-carrier protein]:malonyl-CoA C-acyltransferase(decarboxylating, oxoacyl- and enoyl-reducing) | NADH + 2 H+ + (2E)-Dodecenoyl-[acp] → NAD + Dodecanoyl-ACP | c0sr | 1.3.1.9, 2.3.1.86 | - | -
(3R)-3-Hydroxypalmitoyl-[acyl-carrier-protein] hydro-lyase | 2 H+ + R-3-hydroxypalmitoyl-acyl-carrierprotein- ⇌ (2E)-Hexadecenoyl-[acp] + H2O | c0sr | 2.3.1.85, 2.3.1.86, 4.2.1.61 | - | -
Hexadecanoyl-[acyl-carrier protein]:malonyl-CoA C-acyltransferase(decarboxylating, oxoacyl- and enoyl-reducing) | NADH + H+ + (2E)-Hexadecenoyl-[acp] → NAD + hexadecanoyl-acp | c0sr | 1.3.1.9, 2.3.1.86 | - | -
Acyl carrier protein acetyltransferase | hexadecanoyl-acp + CoA + H+ ⇌ Palmitoyl-CoA + ACP | c0pr | - | fig|6666666.670881.peg.695 | -
Malonyl CoA acyl carrier protein S malonyltransferase | H+ + Malonyl-CoA + ACP ⇌ CoA + Malonyl-acyl-carrierprotein- | c0pr | 2.3.1.39, 2.3.1.85, 2.3.1.86 | fig|6666666.670881.peg.695 | -
butyryl acyl carrier protein malonyl acyl carrier protein C acyltransferase decarboxylating | Butyryl-ACP + Malonyl-acyl-carrierprotein- → 3-Oxohexanoyl-[acp] + CO2 + ACP | c0pr | 2.3.1.179, 2.3.1.180, 2.3.1.41 | (fig|6666666.670881.peg.2679 and fig|6666666.670881.peg.3071) or fig|6666666.670881.peg.759 | -
(3R)-3-Hydroxyhexanoyl-[acyl-carrier-protein]:NADP+ oxidoreductase | D-3-Hydroxyhexanoyl-[acp] + NADP ⇌ 3-Oxohexanoyl-[acp] + NADPH | c0pr | 1.1.1.100, 2.3.1.85, 2.3.1.86 | fig|6666666.618173.peg.297 | -
acetyl-CoA:[acyl-carrier-protein] S-acetyltransferase | ACP + Acetyl-CoA ⇌ CoA + Acetyl-ACP | c0pr | 2.3.1.179, 2.3.1.180, 2.3.1.38 | fig|6666666.670881.peg.2679 or fig|6666666.670881.peg.3071 | -
Acyl acyl carrier protein malonyl acyl carrier protein C acyltransferase decarboxylating | Acetyl-ACP + Malonyl-acyl-carrierprotein- → Acetoacetyl-ACP + CO2 + ACP | c0pr | 2.3.1.179, 2.3.1.180, 2.3.1.41 | (fig|6666666.670881.peg.2679 and fig|6666666.670881.peg.3071) or fig|6666666.670881.peg.759 | -
(3R)-3-Hydroxybutanoyl-[acyl-carrier protein]:NADP+ oxidoreductase | (R)-3-Hydroxybutanoyl-[acyl-carrier protein] + NADP ⇌ NADPH + Acetoacetyl-ACP | c0pr | 1.1.1.100, 2.3.1.85, 2.3.1.86 | fig|6666666.618173.peg.297 | -
hexanoyl acyl carrier protein malonyl acyl carrier protein C acyltransferase decarboxylating | Hexanoyl-ACP + H+ + Malonyl-acyl-carrierprotein- → 3-oxooctanoyl-acp + CO2 + ACP | c0pr | 2.3.1.179, 2.3.1.180, 2.3.1.41 | (fig|6666666.670881.peg.2679 and fig|6666666.670881.peg.3071) or fig|6666666.670881.peg.759 | -
(3R)-3-Hydroxyoctanoyl-[acyl-carrier-protein]:NADP+ oxidoreductase | (R)-3-Hydroxyoctanoyl-[acyl-carrier protein] + NADP ⇌ NADPH + H+ + 3-oxooctanoyl-acp | c0pr | 1.1.1.100, 2.3.1.85, 2.3.1.86 | - | -
Decanoyl acyl carrier protein malonyl acyl carrier protein C acyltransferase decarboxylating | Decanoyl-ACP + Malonyl-acyl-carrierprotein- → 3-oxododecanoyl-acp + CO2 + ACP | c0pr | 2.3.1.179, 2.3.1.180, 2.3.1.41 | (fig|6666666.670881.peg.2679 and fig|6666666.670881.peg.3071) or fig|6666666.670881.peg.759 | -
(3R)-3-Hydroxydodecanoyl-[acyl-carrier-protein]:NADP+ oxidoreductase | D-3-Hydroxydodecanoyl-[acp] + NADP ⇌ NADPH + 3-oxododecanoyl-acp | c0pr | 1.1.1.100, 2.3.1.85, 2.3.1.86 | - | -
dodecanoyl acyl carrier protein malonyl acyl carrier protein C acyltransferase decarboxylating | Dodecanoyl-ACP + Malonyl-acyl-carrierprotein- → 3-oxotetradecanoyl-acp + CO2 + ACP | c0pr | 2.3.1.179, 2.3.1.180, 2.3.1.41 | (fig|6666666.670881.peg.2679 and fig|6666666.670881.peg.3071) or fig|6666666.670881.peg.759 | -
3R 3 Hydroxytetradecanoyl acyl carrier protein NADP plus oxidoreductase | NADPH + 3-oxotetradecanoyl-acp → NADP + HMA | c0pr | 1.1.1.100, 2.3.1.85, 2.3.1.86 | unknown gene | -
(3R)-3-Hydroxypalmitoyl-[acyl-carrier-protein] hydro-lyase | HMA ⇌ (2E)-Tetradecenoyl-[acp] + H2O | c0pr | 2.3.1.85, 2.3.1.86, 4.2.1.59 | - | -
Tetradecanoyl-[acyl-carrier protein]:malonyl-CoA C-acyltransferase(decarboxylating, oxoacyl- and enoyl-reducing) | NADH + 2 H+ + (2E)-Tetradecenoyl-[acp] → NAD + Myristoyl-ACP | c0pr | 1.3.1.9, 2.3.1.86 | - | -
Tetradecanoyl acyl carrier protein malonyl acyl carrier protein C acyltransferase decarboxylating | Myristoyl-ACP + Malonyl-acyl-carrierprotein- → 3-oxohexadecanoyl-acp + CO2 + ACP | c0pr | 2.3.1.179, 2.3.1.180, 2.3.1.41 | (fig|6666666.670881.peg.2679 and fig|6666666.670881.peg.3071) or fig|6666666.670881.peg.759 | -
Octanoyl acyl carrier protein malonyl acyl carrier protein C acyltransferase decarboxylating | Octanoyl-ACP + Malonyl-acyl-carrierprotein- → 3-oxodecanoyl-acp + CO2 + ACP | c0pr | 2.3.1.179, 2.3.1.180, 2.3.1.41 | (fig|6666666.670881.peg.3071 and fig|6666666.670881.peg.2679) or fig|6666666.670881.peg.759 | -
(3R)-3-Hydroxydecanoyl-[acyl-carrier-protein]:NADP+ oxidoreductase | NADPH + H+ + 3-oxodecanoyl-acp → (R)-3-Hydroxydecanoyl-[acyl-carrier protein] + NADP | c0pr | 1.1.1.100, 2.3.1.85, 2.3.1.86 | - | -
(3R)-3-Hydroxybutanoyl-[acyl-carrier-protein] hydro-lyase | (R)-3-Hydroxydecanoyl-[acyl-carrier protein] ⇌ (2E)-Decenoyl-[acp] + H2O + H+ | c0pr | 2.3.1.85, 2.3.1.86, 4.2.1.58 | - | -
Decanoyl-[acyl-carrier protein]:malonyl-CoA C-acyltransferase(decarboxylating, oxoacyl- and enoyl-reducing) | NADH + 2 H+ + (2E)-Decenoyl-[acp] → NAD + Decanoyl-ACP | c0pr | 1.3.1.9, 2.3.1.86 | - | -
FabH | Acetyl-CoA + Malonyl-acyl-carrierprotein- → CoA + Acetoacetyl-ACP + CO2 | c0pr | 2.3.1.180 | fig|6666666.618173.peg.3071 | -
Palmitate:CoA ligase (AMP-forming) | Palmitate + ATP + CoA → PPi + AMP + H+ + Palmitoyl-CoA | c0pr | 6.2.1.3 | fig|6666666.670881.peg.2608 or fig|6666666.670881.peg.1371 or fig|6666666.670881.peg.481 or fig|6666666.670881.peg.1372 | -
(3R)-3-Hydroxybutanoyl-[acyl-carrier-protein] hydro-lyase | (R)-3-Hydroxybutanoyl-[acyl-carrier protein] ⇌ But-2-enoyl-[acyl-carrier protein] + H2O | c0pr | 4.2.1.58 | fig|6666666.618173.peg.297 | -
Butyryl-[acyl-carrier protein]:malonyl-CoA C-acyltransferase(decarboxylating, oxoacyl- and enoyl-reducing and thioester-hydrolysing) | NADPH + 2 H+ + But-2-enoyl-[acyl-carrier protein] → Butyryl-ACP + NADP | c0pr | 1.3.1.10 | - | -
(3R)-3-Hydroxybutanoyl-[acyl-carrier-protein] hydro-lyase | (2E)-Hexenoyl-[acp] + H2O ⇌ D-3-Hydroxyhexanoyl-[acp] | c0pr | 2.3.1.85, 2.3.1.86, 4.2.1.58 | fig|6666666.618173.peg.729 | -
Hexanoyl-[acyl-carrier protein]:oxoacyl- and enoyl-reducing and thioester-hydrolysing) | (2E)-Hexenoyl-[acp] + H+ + NADPH → NADP + Hexanoyl-ACP | c0pr | 1.3.1.10, 1.3.1.39, 2.3.1.85 | - | -
(3R)-3-Hydroxybutanoyl-[acyl-carrier-protein] hydro-lyase | (R)-3-Hydroxyoctanoyl-[acyl-carrier protein] ⇌ (2E)-Octenoyl-[acp] + H2O | c0pr | 2.3.1.85, 2.3.1.86, 4.2.1.58 | - | -
Octanoyl-[acyl-carrier protein]:malonyl-CoA C-acyltransferase(decarboxylating, oxoacyl- and enoyl-reducing) | NADH + H+ + (2E)-Octenoyl-[acp] → NAD + Octanoyl-ACP | c0pr | 1.3.1.9, 2.3.1.86 | - | -
(3R)-3-Hydroxybutanoyl-[acyl-carrier-protein] hydro-lyase | D-3-Hydroxydodecanoyl-[acp] ⇌ (2E)-Dodecenoyl-[acp] + H2O | c0pr | 2.3.1.85, 2.3.1.86, 4.2.1.58 | - | -
Dodecanoyl-[acyl-carrier protein]:malonyl-CoA C-acyltransferase(decarboxylating, oxoacyl- and enoyl-reducing) | NADH + 2 H+ + (2E)-Dodecenoyl-[acp] → NAD + Dodecanoyl-ACP | c0pr | 1.3.1.9, 2.3.1.86 | - | -